Pathway: Carbon metabolism - Borrelia miyamotoi LB-2001
KEGG pathway bmo01200
Organism: Borrelia miyamotoi LB-2001 (Prokaryotes > Bacteria > Spirochaetota > Borrelia)
Genes are placed on KEGG's reference pathway by orthology. The organism may not use every step.
Only part of this genome's gene assignments is listed here.
Class: Pathway map

[Glycolysis, core module involving three-carbon compounds (module M00002, complete in this genome)]
1. Glycerone phosphate <=> D-Glyceraldehyde 3-phosphate. D-Glyceraldehyde 3-phosphate <=> Glycerone phosphate (R01015, EC 5.3.1.1). Catalysed by triosephosphate isomerase (TIM): tpiA (I871_00280).
2. D-Glyceraldehyde 3-phosphate <=> 3-Phospho-D-glyceroyl phosphate. Reaction R01061 or R01063.
3. 3-Phospho-D-glyceroyl phosphate <=> 3-Phospho-D-glycerate. ATP + 3-Phospho-D-glycerate <=> ADP + 3-Phospho-D-glyceroyl phosphate (R01512, EC 2.7.2.3). Catalysed by phosphoglycerate kinase: pgk (I871_00285).
4. 3-Phospho-D-glycerate <=> 2-Phospho-D-glycerate. 2-Phospho-D-glycerate <=> 3-Phospho-D-glycerate (R01518, EC 5.4.2.11). Catalysed by 2,3-bisphosphoglycerate-dependent phosphoglycerate mutase: gpmA (I871_03440).
5. 2-Phospho-D-glycerate <=> Phosphoenolpyruvate. 2-Phospho-D-glycerate <=> Phosphoenolpyruvate + H2O (R00658, EC 4.2.1.11). Catalysed by enolase 1/2/3: eno (I871_01760).
6. Phosphoenolpyruvate => Pyruvate. ATP + Pyruvate <=> ADP + Phosphoenolpyruvate (R00200, EC 2.7.1.40). Catalysed by pyruvate kinase: I871_01815.

[Glycolysis (Embden-Meyerhof pathway), glucose => pyruvate (module M00001, partly present)]
1. alpha-D-Glucose => alpha-D-Glucose 6-phosphate. Reaction R01786 or R02189 or R09085.
2. alpha-D-Glucose 6-phosphate <=> D-Fructose 6-phosphate (R13199, EC 5.3.1.9). Catalysed by glucose-6-phosphate isomerase: pgi (I871_03820).
3. D-Fructose 6-phosphate => D-Fructose 1,6-bisphosphate. Reaction R00756 or R05805.
4. D-Fructose 1,6-bisphosphate <=> Glycerone phosphate + D-Glyceraldehyde 3-phosphate (R01068, EC 4.1.2.13). Catalysed by fructose-bisphosphate aldolase, class II: I871_02345.
5. Glycerone phosphate <=> D-Glyceraldehyde 3-phosphate. Reaction R01015 (tpiA), as in step 1 of module M00002.
6. D-Glyceraldehyde 3-phosphate <=> 3-Phospho-D-glyceroyl phosphate. Reaction R01061 or R01063.
7. 3-Phospho-D-glyceroyl phosphate <=> 3-Phospho-D-glycerate. Reaction R01512 (pgk), as in step 3 of module M00002.
8. 3-Phospho-D-glycerate <=> 2-Phospho-D-glycerate. Reaction R01518 (gpmA), as in step 4 of module M00002.
9. 2-Phospho-D-glycerate <=> Phosphoenolpyruvate. Reaction R00658 (eno), as in step 5 of module M00002.
10. Phosphoenolpyruvate => Pyruvate. Reaction R00200 (I871_01815), as in step 6 of module M00002.

[Further reactions]
Acetoacetyl-CoA <=> Acetyl-CoA. 2 Acetyl-CoA <=> CoA + Acetoacetyl-CoA (R00238, EC 2.3.1.9). Catalysed by acetyl-CoA C-acetyltransferase: I871_00550.
D-Erythrose 4-phosphate + Glycerone phosphate => Sedoheptulose 1,7-bisphosphate. Sedoheptulose 1,7-bisphosphate <=> Glycerone phosphate + D-Erythrose 4-phosphate (R01829, EC 4.1.2.13). Catalysed by fructose-bisphosphate aldolase, class II: I871_02345.
Acetate <=> Acetyl phosphate. ATP + Acetate <=> ADP + Acetyl phosphate (R00315, EC 2.7.2.1). Catalysed by acetate kinase: I871_03235.
alpha-D-Glucose 6-phosphate <=> beta-D-Fructose 6-phosphate (R02740, EC 5.3.1.9). Catalysed by glucose-6-phosphate isomerase: pgi.
Ammonia => Carbamoyl phosphate. ATP + Ammonia + HCO3- <=> ADP + Carbamoyl phosphate + H2O (R00150, EC 2.7.2.2). Catalysed by carbamate kinase: I871_04435.

[Modules complete in this genome]
Glycolysis, core module involving three-carbon compounds (M00002)
Phosphate acetyltransferase-acetate kinase pathway, acetyl-CoA => acetate (M00579)
